hypotaurine degradation in an organism or community that the file does not name
Subsystem of GCA_000011065.1 (dienerlab/2026_strain_course), a genome-scale metabolic model of an organism or community that the file does not name. It holds 25 reactions.

- H2O + NADP + 2,5-Dioxopentanoate <-> 2 H+ + NADPH + 2-Oxoglutarate in the cytosol. 2,5-dioxopentanoate:NADP+ 5-oxidoreductase (EC 1.2.1.3), no gene assigned.
- H2O + NAD + Acetaldehyde -> 2 H+ + NADH + Acetate in the cytosol. Acetaldehyde:NAD+ oxidoreductase (EC 1.2.1.3), no gene assigned.
- 2 H+ + NADH + beta-Alanine <-> H2O + NAD + 3-Aminopropanal in the cytosol. 3-aminopropanal:NAD+ oxidoreductase (EC 1.2.1.3), no gene assigned.
- H2O + NAD + D-Glyceraldehyde -> 2 H+ + NADH + Glycerate in the cytosol. D-Glyceraldehyde:NAD+ oxidoreductase (EC 1.2.1.3), no gene assigned.
- H2O + NADP + 4-Aminobutanal -> 2 H+ + NADPH + GABA in the cytosol. 4-Aminobutyraldehyde:NAD+ oxidoreductase (EC 1.2.1.3), no gene assigned.
- H2O + NAD + 4-Aminobutanal -> 2 H+ + NADH + GABA in the cytosol. 4-aminobutanal:NAD+ 1-oxidoreductase (EC 1.2.1.3), no gene assigned.
- H2O + NAD + Indoleacetaldehyde <-> 2 H+ + NADH + Indoleacetate in the cytosol. Indole-3-acetaldehyde:NAD+ oxidoreductase (EC 1.2.1.3), no gene assigned.
- H2O + NAD + 2-Propyn-1-al <-> 2 H+ + NADH + Propynoate in the cytosol. 2-Propyn-1-al:NAD+ oxidoreductase (EC 1.2.1.3), no gene assigned.
- 2 H2O + NAD + Glucurone -> 3 H+ + NADH + D-Glucarate in the cytosol. D-Glucuronolactone:NAD+ oxidoreductase (EC 1.2.1.3), no gene assigned.
- H2O + NAD + 4-Trimethylammoniobutanal <-> 2 H+ + NADH + gamma-butyrobetaine in the cytosol. 4-Trimethylammoniobutanal:NAD+ 1-oxidoreductase (EC 1.2.1.3), no gene assigned.
- H2O + NAD + Protocatechuatealdehyde <-> 2 H+ + NADH + Homoprotocatechuate in the cytosol. 3,4-Dihydroxyphenylacetaldehyde:NAD+ oxidoreductase (EC 1.2.1.3), no gene assigned.
- H2O + NAD + 3-Oxo-2-methylpropanoate <-> 2 H+ + NADH + Methylmalonate in the cytosol. (S)-Methylmalonate semialdehyde:NAD+ oxidoreductase (EC 1.2.1.3), no gene assigned.
- H2O + NAD + Imidazole acetaldehyde <-> 2 H+ + NADH + 4-Imidazoleacetate in the cytosol. Imidazole acetaldehyde:NAD+ oxidoreductase (EC 1.2.1.3), no gene assigned.
- H2O + NAD + 3alpha,7alpha-Dihydroxy-5beta-cholestan-26-al <-> 2 H+ + NADH + 3alpha,7alpha-Dihydroxy-5beta-cholestanate in the cytosol. 3alpha,7alpha-Dihydroxy-5beta-cholestan-26-al:NAD+ oxidoreductase (EC 1.2.1.3), no gene assigned.
- H2O + NAD + 3,4-Dihydroxymandelaldehyde <-> 2 H+ + NADH + Dihydroxymandelic acid in the cytosol. 3,4-Dihydroxymandelaldehyde:NAD+ oxidoreductase (EC 1.2.1.3), no gene assigned.
- H2O + NAD + 3-Methoxy-4-hydroxyphenylglycolaldehyde <-> 2 H+ + NADH + Vanillylmandelic acid in the cytosol. 3-Methoxy-4-hydroxyphenylglycolaldehyde:NAD+ oxidoreductase (EC 1.2.1.3), no gene assigned.
- H2O + NAD + 5-Hydroxyindoleacetaldehyde <-> 2 H+ + NADH + 5-Hydroxyindoleacetate in the cytosol. 5-Hydroxyindoleacetaldehyde:NAD+ oxidoreductase (EC 1.2.1.3), no gene assigned.
- H2O + NAD + N4-Acetylaminobutanal <-> 2 H+ + NADH + 4-Acetamidobutanoate in the cytosol. N4-Acetylaminobutanal:NAD+ oxidoreductase (EC 1.2.1.3), no gene assigned.
- H2O + NAD + 2-Chloroethanal <-> 2 H+ + NADH + Chloroacetic acid in the cytosol. Chloroacetaldehyde:NAD+ oxidoreductase (EC 1.2.1.3), no gene assigned.
- H2O + NAD + Perillaldehyde <-> 2 H+ + NADH + Perillic acid in the cytosol. Aldehyde:NAD+ oxidoreductase (EC 1.2.1.3), no gene assigned.
- H2O + NAD + octanal <-> 2 H+ + NADH + octanoate in the cytosol. 1-octanal dehydrogenase (NAD+) (EC 1.2.1.3), no gene assigned.
- H2O + NAD + 1-Octanal <-> 2 H+ + NADH + octanoate in the cytosol. fatty aldehyde dehydrogenase (EC 1.2.1.3), no gene assigned.
- H2O + NADP + Acetaldehyde -> 2 H+ + NADPH + Acetate in the cytosol. aldehyde dehydrogenase, putative / antiquitin, putative (EC 1.2.1.3), no gene assigned.
- H2O + NAD + 3-Butyn-1-al <-> 2 H+ + NADH + 3-Butynoate in the cytosol. 3-Butyn-1-al:NAD+ oxidoreductase (EC 1.2.1.3), no gene assigned.
- H2O + NAD + 2-Oxopropanal -> Pyruvate + 2 H+ + NADH in the cytosol. ALDEHYDE DEHYDROGENASE (EC 1.2.1.3), no gene assigned.